lactate fermentation to acetate, CO2 and hydrogen (Desulfovibrionales) in Isoalcanivorax pacificus
Subsystem of Alcanivorax-pacificus (paromita98/RECONSTRUCTION-OF-GENOME-SCALE-METABOLIC-MODEL), a genome-scale metabolic model of Isoalcanivorax pacificus. It holds 6 reactions and 2 genes.

1. (S)-Lactate:ferricytochrome-c 2-oxidoreductase (rxn00145_c0), EC 1.1.2.3
   2 Cytochrome c3+ + L-Lactate => 2 H+ + Pyruvate + 2 Cytochrome c2+  (cytosol)
   Genes: NZ_CP004387_1_1310590_1311501

2. pyruvate ferredoxin oxidoreductase (rxn05938_c0), EC 1.2.7.1, 1.2.7.2
   H+ + CO2 + Acetyl-CoA + 2 Reducedferredoxin <=> Pyruvate + CoA + 2 Oxidizedferredoxin  (cytosol)

3. PDH2 (rxn10951_c0), EC 1.2.7.1, 1.2.7.2
   2 H+ + Pyruvate + CoA + FMN => CO2 + Acetyl-CoA + FMNH2  (cytosol)

4. acetyl-CoA:phosphate acetyltransferase (rxn00173_c0), EC 2.3.1.8
   Phosphate + Acetyl-CoA <=> CoA + Acetylphosphate  (cytosol)

5. ATP:acetate phosphotransferase (rxn00225_c0), EC 2.7.2.15, 2.7.2.1
   ATP + Acetate <=> ADP + Acetylphosphate  (cytosol)
   Genes: NZ_CP004387_1_867508_866345

6. 2-oxobutanoate:ferredoxin 2-oxidoreductase (CoA-propionylating) (rxn05940_c0), EC 1.2.7.1, 1.2.7.2
   CoA + 2-Oxobutyrate + 2 Oxidizedferredoxin => H+ + CO2 + Propionyl-CoA + 2 Reducedferredoxin  (cytosol)

Genes: NZ_CP004387_1_1310590_1311501, NZ_CP004387_1_867508_866345